SRR22360825_bin.2 (ParkinsonLab/Chicken_microbiome): sucrose degradation II (sucrose synthase)
Organism: an organism or community that the file does not name
6 reactions and 2 genes.

- UTP + Glucose-1-phosphate ⇌ PPi + UDP-glucose in the cytosol. UTP:alpha-D-glucose-1-phosphate uridylyltransferase (EC 2.7.7.64, 2.7.7.9), encoded by k141_104081_1225_1908. MetaNetX MNXR100022.
- Glucose-1-phosphate ⇌ D-glucose-6-phosphate in the cytosol. alpha-D-Glucose 1-phosphate 1,6-phosphomutase (EC 5.4.2.2, 2.7.5.1), no gene assigned. KEGG R08639; MetaNetX MNXR102548.
- Ribose 1-phosphate ⇌ ribose-5-phosphate in the cytosol. D-Ribose 1,5-phosphomutase (EC 5.4.2.7, 2.7.5.6), encoded by k141_141960_2593_1421. MetaNetX MNXR106810.
- alpha-D-Hexose 1-phosphate ⇌ alpha-D-Hexose 6-phosphate in the cytosol. alpha-D-Hexose 1-phosphate 1,6-phosphomutase (EC 5.4.2.2, 2.7.5.1), no gene assigned. KEGG R03319; MetaNetX MNXR108091.
- Glucose-1-phosphate ⇌ beta-D-Glucose 6-phosphate in the cytosol. alpha-D-glucose 1,6-phosphomutase (EC 5.4.2.2, 2.7.5.1), no gene assigned.
- Ribose 1-phosphate ⇌ alpha-D-Ribose 5-phosphate in the cytosol. D-Ribose 1,5-phosphomutase (EC 5.4.2.7, 2.7.5.6), encoded by k141_141960_2593_1421.

Genes: k141_104081_1225_1908, k141_141960_2593_1421